C_beijerinckii_13821 (DriesClose/Validation-PaRMMoSaHN): UMP biosynthesis II
Organism: an organism or community that the file does not name
11 reactions and 8 genes.

reaction | equation | compartment | EC | gene rule | PMID
rxn00414_c0: hydrogen-carbonate:L-glutamine amido-ligase (ADP-forming, carbamate-phosphorylating) | H2O + 2 ATP + L-Glutamine + H2CO3 -> Phosphate + 2 H+ + 2 ADP + L-Glutamate + Carbamoylphosphate | cytosol | 6.3.5.5, 2.7.2.9 | EGBHEG_23000 and EGBHEG_23005 | -
rxn01018_c0: Carbamoyl-phosphate:L-aspartate carbamoyltransferase | Carbamoylphosphate + L-Aspartate <-> Phosphate + H+ + N-Carbamoyl-L-aspartate | cytosol | 2.1.3.2 | EGBHEG_18490 | -
rxn01465_c0: (S)-Dihydroorotate amidohydrolase | H2O + S-Dihydroorotate <-> H+ + N-Carbamoyl-L-aspartate | cytosol | 3.5.2.3 | EGBHEG_00985 or EGBHEG_18500 | -
rxn07456_c0: rxn07456 | NH3 + 2 ATP + H2CO3 -> Phosphate + 2 H+ + 2 ADP + Carbamoylphosphate | cytosol | 6.3.5.5, 2.7.2.9 | EGBHEG_23000 and EGBHEG_23005 | -
rxn08335_c0: (S)-dihydroorotate:quinone oxidoreductase | S-Dihydroorotate + Ubiquinone-8 -> Orotate + Ubiquinol-8 | cytosol | 1.3.98.1, 1.3.3.1 | - | -
rxn01362_c0: Orotidine-5'-phosphate:diphosphate phospho-alpha-D-ribosyl-transferase | PRPP + Orotate -> PPi + H+ + Orotidylic acid | cytosol | 2.4.2.10 | EGBHEG_18520 | -
rxn00710_c0: orotidine-5'-phosphate carboxy-lyase (UMP-forming) | H+ + Orotidylic acid -> CO2 + UMP | cytosol | 4.1.1.23 | EGBHEG_18505 | -
rxn08336_c0: dihydroorotic acid (menaquinone-8) | S-Dihydroorotate + Menaquinone 8 -> Orotate + Menaquinol 8 | cytosol | 1.3.98.1, 1.3.3.1 | EGBHEG_18515 | -
rxn11759_c0: 5-fluorouridine monophosphate:diphosphate phospho-alpha-D-ribosyl-transferase | PRPP + 5-FU -> PPi + 5-Fluorouridine monophosphate | cytosol | 2.4.2.10 | EGBHEG_18520 | -
rxn13251_c0: Fumarate dependent DHORD | Fumarate + S-Dihydroorotate -> Succinate + Orotate | cytosol | 1.3.98.1, 1.3.3.1 | EGBHEG_18515 | -
rxn27812_c0: Dihydroorotate dehydrogenase | O2 + S-Dihydroorotate -> H2O2 + Orotate | cytosol | 1.3.98.1, 1.3.3.1 | EGBHEG_18515 | -